Pathway: Valine, leucine and isoleucine degradation - Synechococcus sp. JA-3-3Ab
KEGG pathway cya00280
Organism: Synechococcus sp. JA-3-3Ab (Prokaryotes > Bacteria > Cyanobacteriota > Synechococcus)
The steps and any description are KEGG's general ones. This genome's genes are matched to them by orthology.
Class: Metabolism > Amino acid metabolism

Reactions
* L-Leucine <=> 4-Methyl-2-oxopentanoate. L-Leucine + 2-Oxoglutarate <=> 4-Methyl-2-oxopentanoate + L-Glutamate (R01090, EC 2.6.1.42). Catalysed by branched-chain amino acid aminotransferase: ilvE (CYA_1005).
* Enzyme N6-(dihydrolipoyl)lysine => Enzyme N6-(lipoyl)lysine. Enzyme N6-(dihydrolipoyl)lysine + NAD+ <=> Enzyme N6-(lipoyl)lysine + NADH + H+ (R07618, EC 1.8.1.4). Catalysed by dihydrolipoyl dehydrogenase: lpdA (CYA_2059).
* L-Valine <=> 3-Methyl-2-oxobutanoic acid. L-Valine + 2-Oxoglutarate <=> 3-Methyl-2-oxobutanoic acid + L-Glutamate (R01214, EC 2.6.1.42). Catalysed by branched-chain amino acid aminotransferase: ilvE.
* L-Isoleucine <=> (S)-3-Methyl-2-oxopentanoic acid. L-Isoleucine + 2-Oxoglutarate <=> (S)-3-Methyl-2-oxopentanoic acid + L-Glutamate (R02199, EC 2.6.1.42). Catalysed by branched-chain amino acid aminotransferase: ilvE.
* L-3-Aminoisobutanoate <=> (S)-Methylmalonate semialdehyde. L-Alanine + (S)-Methylmalonate semialdehyde <=> Pyruvate + L-3-Aminoisobutanoate (R04187, EC 2.6.1.18). Catalysed by beta-alanine--pyruvate transaminase: CYA_0689.
